Organism: Homo sapiens
Category: Metabolite Pathway / Metabolic

## Description
A triglyceride (TG, triacylglycerol, TAG, or triacylglyceride) is an ester derived from glycerol and three fatty acids. Triglycerides are the main constituents of body fat in humans and other animals, as well as vegetable fat. They are also present in the blood to enable the bidirectional transference of adipose fat and blood glucose from the liver, and are a major component of human skin oils. (Wikipedia) De novo biosynthesis of triglycerides is also known as the phosphatidic acid pathway, and it is mainly associated with the liver and adipose tissue. All membrane-localized enzymes are coloured dark green in the image. First, dihydroxyacetone phosphate (or glycerone phosphate) from glycolysis is used by the cytosolic enzyme glycerol-3-phosphate dehydrogenase [NAD(+)] to synthesize sn-glycerol 3-phosphate. Second, the mitochondrial outer membrane enzyme glycerol-3-phosphate acyltransferase esterifies an acyl-group to the sn-1 position of sn-glycerol 3-phosphate to form 1-acyl-sn-glycerol 3-phosphate (lysophosphatidic acid or LPA). The next three steps are localized to the endoplasmic reticulum membrane. The enzyme 1-acyl-sn-glycerol-3-phosphate acyltransferase converts LPA into phosphatidic acid (1,2-diacyl-sn-glycerol 3-phosphate) by esterifying an acyl-group to the sn-2 position of the glycerol backbone. Next, magnesium-dependent phosphatidate phosphatase catalyzes the conversion of phosphatidic acid into diacylglycerol. Last, the enzyme diacylglycerol O-acyltransferase synthesizes triacylglycerol from diacylglycerol and a fatty acyl-CoA.

## Proteins
Glycerol-3-phosphate acyltransferase 1, mitochondrial (GPAM, Q9HCL2); Glycerol-3-phosphate dehydrogenase [NAD(+)], cytoplasmic (GPD1, P21695); 1-acyl-sn-glycerol-3-phosphate acyltransferase alpha (AGPAT1, Q99943); Diacylglycerol O-acyltransferase 1 (DGAT1, O75907); Phosphatidate phosphatase LPIN1 (LPIN1, Q14693)

## Metabolites
Coenzyme A; DG(22:0/i-15:0/0:0); Dihydroxyacetone phosphate; Docosanoyl-CoA; Glycerol 3-phosphate; Hydrogen Ion; Isoeicosanoyl-CoA; Isopentadecanoyl-CoA; LPA(22:0/0:0); NAD; NADH; PA(22:0/i-15:0); Phosphate; TG(22:0/i-15:0/i-20:0); Water

## Reactions and transport
1. NADH + Dihydroxyacetone phosphate + Hydrogen Ion => NAD + Glycerol 3-phosphate; catalyst: Glycerol-3-phosphate dehydrogenase [NAD(+)], cytoplasmic (GPD1)
2. Docosanoyl-CoA + Glycerol 3-phosphate => Coenzyme A + LPA(22:0/0:0); catalyst: Glycerol-3-phosphate acyltransferase 1, mitochondrial (GPAM)
3. Isopentadecanoyl-CoA + LPA(22:0/0:0) => Coenzyme A + PA(22:0/i-15:0); catalyst: 1-acyl-sn-glycerol-3-phosphate acyltransferase alpha (AGPAT1)
4. PA(22:0/i-15:0) + Water => DG(22:0/i-15:0/0:0) + Phosphate; catalyst: Phosphatidate phosphatase LPIN1 (LPIN1)
5. DG(22:0/i-15:0/0:0) + Isoeicosanoyl-CoA => Coenzyme A + TG(22:0/i-15:0/i-20:0); catalyst: Diacylglycerol O-acyltransferase 1 (DGAT1)

## Linked pathways
Glycolysis via Dihydroxyacetone phosphate

## References
PMID 18238778, PMID 21873652, PMID 16214399, PMID 8944226, PMID 24549054, PMID 7772607, PMID 14702039, PMID 17974005

Pathway: De Novo Triacylglycerol Biosynthesis TG(22:0/i-15:0/i-20:0) (SMP0036591, PW037493)